EMBL GEMs Pseudomonas massiliensis CB1: Transport, Outer Membrane Porin
Organism: Pseudomonas massiliensis CB1
107 reactions and 14 genes.
The model file names no subsystems; reactions are grouped by the subsystem or pathway that their identifiers have in BiGG, VMH, KEGG or MetaCyc, so a group may be only a fragment of its pathway.

1. Dihydroxyphenylacetaldehyde transport via diffusion (extracellular to periplasm) (34dhpactex)
   3,4-Dihydroxyphenylacetaldehyde [extracellular space] <-> 3,4-Dihydroxyphenylacetaldehyde [periplasm]

2. 3 hydroxyphenylacetic acid transport via diffusion extracellular to periplasm (3hoxpactex)
   3 Hydroxyphenylacetic acid [extracellular space] <-> 3 Hydroxyphenylacetic acid [periplasm]
   Genes: WP_040263494.1

3. 4-hydroxyphenylacetaldehyde transport via diffusion (extracellular to periplasm) (4HOXPACDtex)
   4-Hydroxyphenylacetaldehyde [extracellular space] <-> 4-Hydroxyphenylacetaldehyde [periplasm]

4. 4-aminobutyrate transport via diffusion (extracellular to periplasm) (ABUTtex)
   4-Aminobutanoate [extracellular space] <-> 4-Aminobutanoate [periplasm]

5. Acetate transport via diffusion (extracellular to periplasm) (ACtex)
   Acetate [extracellular space] <-> Acetate [periplasm]
   Genes: WP_040261304.1 or WP_040262753.1

6. Adenine transport via diffusion (extracellular to periplasm) (ADEtex)
   Adenine [extracellular space] <-> Adenine [periplasm]

7. AMP transport via diffusion (extracellular to periplasm) (AMPtex)
   AMP [extracellular space] <-> AMP [periplasm]

8. L-arginine transport via diffusion (extracellular to periplasm) (ARGtex)
   L-Arginine [extracellular space] <-> L-Arginine [periplasm]
   Genes: WP_040261082.1

9. Arsenite transport via diffusion (extracellular to periplasm) (ASO3tex)
   Arsenite [extracellular space] <-> Arsenite [periplasm]

10. L-aspartate transport via diffusion (extracellular to periplasm) (ASPtex)
   L-Aspartate [extracellular space] <-> L-Aspartate [periplasm]

11. Butanesulfonate transport via diffusion (extracellular to periplasm) (BUTSO3tex)
   Butanesulfonate [extracellular space] <-> Butanesulfonate [periplasm]
   Genes: WP_040261304.1 or WP_040262753.1

12. Butyrate transport via diffusion (extracellular to periplasm) (BUTtex)
   Butyrate (n-C4:0) [extracellular space] <-> Butyrate (n-C4:0) [periplasm]
   Genes: WP_040261304.1 or WP_040262753.1

13. Calcium (Ca+2) transport via diffusion (extracellular to periplasm) (CA2tex), EC 3.6.3.8
   Calcium [extracellular space] <-> Calcium [periplasm]
   Genes: WP_040261304.1 or WP_040262753.1

14. Cadmium (Cd+2) transport via diffusion (extracellular to periplasm) (CD2tex)
   Cadmium [extracellular space] <-> Cadmium [periplasm]
   Genes: WP_040261304.1 or WP_040262753.1

15. Choline transport via diffusion (extracellular to periplasm) (CHLtex)
   Choline [extracellular space] <-> Choline [periplasm]

16. Citrate transport via diffusion (extracellular to periplasm) (CITtex)
   Citrate [extracellular space] <-> Citrate [periplasm]
   Genes: WP_040261167.1

17. Chloride (Cl-1) transport via diffusion (extracellular to periplasm) (CLtex)
   Chloride [extracellular space] <-> Chloride [periplasm]
   Genes: WP_040261304.1 or WP_040262753.1

18. CMP transport via diffusion (extracellular to periplasm) (CMPtex)
   CMP [extracellular space] <-> CMP [periplasm]

19. CO2 transport via diffusion (extracellular to periplasm) (CO2tex)
   CO2 [extracellular space] <-> CO2 [periplasm]
   Genes: WP_040261304.1 or WP_040262753.1

20. Cobalt (Co+2) transport via diffusion (extracellular to periplasm) (COBALT2tex)
   Co2+ [extracellular space] <-> Co2+ [periplasm]
   Genes: WP_040261304.1 or WP_040262753.1

21. Cytosine transport via diffusion (extracellular to periplasm) (CSNtex)
   Cytosine [extracellular space] <-> Cytosine [periplasm]

22. Copper (Cu+2) transport via diffusion (extracellular to periplasm) (CU2tex)
   Cu2+ [extracellular space] <-> Cu2+ [periplasm]
   Genes: WP_040261304.1 or WP_040262753.1

23. Copper (Cu+1) transport via diffusion (extracellular to periplasm) (CUtex)
   Cu+ [extracellular space] <-> Cu+ [periplasm]
   Genes: WP_040261304.1 or WP_040262753.1

24. Cytidine transport via diffusion (extracellular to periplasm) (CYTDtex)
   Cytidine [extracellular space] <-> Cytidine [periplasm]

25. DAMP transport via diffusion (extracellular to periplasm) (DAMPtex)
   DAMP [extracellular space] <-> DAMP [periplasm]

26. D-arabinose transport via diffusion (extracellular to periplasm) (DARBtex)
   D Arabinose [extracellular space] <-> D Arabinose [periplasm]
   Genes: WP_040263494.1

27. Decanoate transport via diffusion (extracellular to periplasm) (DCAtex)
   Decanoate (n-C10:0) [extracellular space] <-> Decanoate (n-C10:0) [periplasm]

28. DCMP transport via diffusion (extracellular to periplasm) (DCMPtex)
   DCMP [extracellular space] <-> DCMP [periplasm]

29. DGMP transport via diffusion (extracellular to periplasm) (DGMPtex)
   DGMP [extracellular space] <-> DGMP [periplasm]

30. Deoxyguanosine transport via diffusion (extracellular to periplasm) (DGSNtex)
   Deoxyguanosine [extracellular space] <-> Deoxyguanosine [periplasm]

31. D-lactate transport via diffusion (extracellular to periplasm) (D_LACtex)
   D-Lactate [extracellular space] <-> D-Lactate [periplasm]

32. Dopamine transport via diffusion (extracellular to periplasm) (DOPAtex)
   Dopamine [extracellular space] <-> Dopamine [periplasm]

33. DTMP transport via diffusion (extracellular to periplasm) (DTMPtex)
   DTMP [extracellular space] <-> DTMP [periplasm]

34. Ethanesulfonate transport via diffusion (extracellular to periplasm) (ETHSO3tex)
   Ethanesulfonate [extracellular space] <-> Ethanesulfonate [periplasm]
   Genes: WP_040259724.1 or WP_040261304.1 or WP_040262753.1

35. Ethanol transport via diffusion (extracellular to periplasm) (ETOHtex)
   Ethanol [extracellular space] <-> Ethanol [periplasm]
   Genes: WP_040261304.1 or WP_040262753.1

36. Iron (II) transport via diffusion (extracellular to periplasm) (FE2tex)
   Fe2+ [extracellular space] <-> Fe2+ [periplasm]
   Genes: WP_040261304.1 or WP_040262753.1

37. Iron (III) transport via diffusion (extracellular to periplasm) (FE3tex)
   Fe3+ [extracellular space] <-> Fe3+ [periplasm]
   Genes: WP_040261304.1 or WP_040262753.1

38. Formate transport via diffusion (extracellular to periplasm) (FORtex)
   Formate [extracellular space] <-> Formate [periplasm]
   Genes: WP_040261304.1 or WP_040262753.1

39. Fumarate transport via diffusion (extracellular to periplasm) (FUMtex)
   Fumarate [extracellular space] <-> Fumarate [periplasm]

40. Glycero-3-phosphoethanolamine transport via diffusion (extracellular to periplasm) (G3PEtex)
   Sn-Glycero-3-phosphoethanolamine [extracellular space] <-> Sn-Glycero-3-phosphoethanolamine [periplasm]

41. D-galactonate transport via diffusion (extracellular to periplasm) (GALCTNtex)
   D-Galactonate [extracellular space] <-> D-Galactonate [periplasm]

42. D-galactarte transport via diffusion (extracellular to periplasm) (GALCTtex)
   D-Galactarate [extracellular space] <-> D-Galactarate [periplasm]

43. D-galactose transport via diffusion (extracellular to periplasm) (GALtex)
   D-Galactose [extracellular space] <-> D-Galactose [periplasm]

44. D-galacturonate transport via diffusion (extracellular to periplasm) (GALURtex)
   D-Galacturonate [extracellular space] <-> D-Galacturonate [periplasm]
   Genes: WP_040261304.1 or WP_040262753.1

45. D-glucarate transport via diffusion (extracellular to periplasm) (GLCRtex)
   D-Glucarate [extracellular space] <-> D-Glucarate [periplasm]

46. Glucose transport via diffusion (extracellular to periplasm) (GLCtex)
   D-Glucose [extracellular space] <-> D-Glucose [periplasm]
   Genes: WP_040261213.1 or WP_040262034.1 or WP_084596302.1

47. D-glucuronat transport via diffusion (extracellular to periplasm) (GLCURtex)
   D-Glucuronate [extracellular space] <-> D-Glucuronate [periplasm]
   Genes: WP_040261304.1 or WP_040262753.1

48. L-glutamate transport via diffusion (extracellular to periplasm) (GLUtex)
   L-Glutamate [extracellular space] <-> L-Glutamate [periplasm]
   Genes: WP_040261766.1

49. Glyceraldehyde transport via diffusion (extracellular to periplasm) (GLYALDtex)
   D-Glyceraldehyde [extracellular space] <-> D-Glyceraldehyde [periplasm]

50. Glycine betaine transport via diffusion (extracellular to periplasm) (GLYBtex)
   Glycine betaine [extracellular space] <-> Glycine betaine [periplasm]

51. D-glycerate transport via diffusion (extracellular to periplasm) (GLYCAtex)
   (R)-Glycerate [extracellular space] <-> (R)-Glycerate [periplasm]

52. Glycerol transport via diffusion (extracellular to periplasm) (GLYCtex)
   Glycerol [extracellular space] <-> Glycerol [periplasm]
   Genes: WP_040261213.1 or WP_040261304.1 or WP_040262034.1 or WP_040262753.1

53. Glycine transport via diffusion (extracellular to periplasm) (GLYtex)
   Glycine [extracellular space] <-> Glycine [periplasm]
   Genes: WP_040261766.1

54. GMP transport via diffusion (extracellular to periplasm) (GMPtex)
   GMP [extracellular space] <-> GMP [periplasm]

55. Guanosine transport via diffusion (extracellular to periplasm) (GSNtex)
   Guanosine [extracellular space] <-> Guanosine [periplasm]

56. Hydrogen peroxide transport via diffusion (external) (H2O2tex)
   Hydrogen peroxide [extracellular space] <-> Hydrogen peroxide [periplasm]

57. H2O transport via diffusion (extracellular to periplasm) (H2Otex)
   H2O [extracellular space] <-> H2O [periplasm]
   Genes: WP_040261304.1 or WP_040262201.1 or WP_040262369.1 or WP_040262753.1 (can also be spontaneous)

58. Hydrogen transport via diffusion (extracellular to periplasm) (H2tex)
   H2 [extracellular space] <-> H2 [periplasm]
   Genes: WP_040261304.1 or WP_040262753.1

59. Proton transport via diffusion (extracellular to periplasm) (Htex)
   H+ [extracellular space] <-> H+ [periplasm]
   Genes: WP_040261304.1 or WP_040262753.1

60. Hypoxanthine transport via diffusion (extracellular to periplasm) (HYXNtex)
   Hypoxanthine [extracellular space] <-> Hypoxanthine [periplasm]
   Genes: WP_040261304.1 or WP_040262753.1

61. Citrate transport via diffusion extracellular to periplasm (ICITtex)
   Isocitrate [extracellular space] <-> Isocitrate [periplasm]
   Genes: WP_040261167.1

62. L-isoleucine transport via diffusion (extracellular to periplasm) (ILEtex)
   L-Isoleucine [extracellular space] <-> L-Isoleucine [periplasm]
   Genes: WP_040261304.1 or WP_040262753.1

63. IMP transport via diffusion (extracellular to periplasm) (IMPtex)
   IMP [extracellular space] <-> IMP [periplasm]

64. Isethionate transport via diffusion (extracellular to periplasm) (ISETACtex)
   Isethionic acid [extracellular space] <-> Isethionic acid [periplasm]
   Genes: WP_040259724.1 or WP_040261304.1 or WP_040262753.1

65. Potassium transport via diffusion (extracellular to periplasm) (Ktex)
   Potassium [extracellular space] <-> Potassium [periplasm]
   Genes: WP_040261304.1 or WP_040262753.1

66. L-leucine transport via diffusion (extracellular to periplasm) (LEUtex)
   L-Leucine [extracellular space] <-> L-Leucine [periplasm]
   Genes: WP_040261304.1 or WP_040262753.1

67. L-lactate transport via diffusion (extracellular to periplasm) (L_LACtex)
   L-Lactate [extracellular space] <-> L-Lactate [periplasm]

68. L-lysine transport via diffusion (extracellular to periplasm) (LYStex)
   L-Lysine [extracellular space] <-> L-Lysine [periplasm]
   Genes: WP_040261082.1 or WP_040261304.1 or WP_040262753.1

69. Malate transport via diffusion (extracellular to periplasm) (MALtex)
   L-Malate [extracellular space] <-> L-Malate [periplasm]

70. Methanol transport via diffusion (extracellular to periplasm) (MEOHtex)
   Methanol [extracellular space] <-> Methanol [periplasm]
   Genes: WP_040261304.1 or WP_040262753.1

71. L-methionine transport via diffusion (extracellular to periplasm) (METtex)
   L-Methionine [extracellular space] <-> L-Methionine [periplasm]

72. Magnesium (Mg+2) transport via diffusion (extracellular to periplasm) (MG2tex)
   Magnesium [extracellular space] <-> Magnesium [periplasm]
   Genes: WP_040261304.1 or WP_040262753.1

73. Manganese (Mn+2) transport via diffusion (extracellular to periplasm) (MNtex)
   Mn2+ [extracellular space] <-> Mn2+ [periplasm]
   Genes: WP_040261304.1 or WP_040262753.1

74. Molybdate transport via diffusion (extracellular to periplasm) (MOBDtex)
   Molybdate [extracellular space] <-> Molybdate [periplasm]
   Genes: WP_040261304.1 or WP_040262753.1

75. Methanesulfonate transport via diffusion (extracellular to periplasm) (MSO3tex)
   Methanesulfonate [extracellular space] <-> Methanesulfonate [periplasm]
   Genes: WP_040259724.1 or WP_040261304.1 or WP_040262753.1

76. Sodium transport via diffusion (extracellular to periplasm) (NAtex)
   Sodium [extracellular space] <-> Sodium [periplasm]
   Genes: WP_040261304.1 or WP_040262753.1

77. Ammonia transport via diffusion (extracellular to periplasm) (NH4tex)
   Ammonium [extracellular space] <-> Ammonium [periplasm]
   Genes: WP_040261304.1 or WP_040262753.1 (can also be spontaneous)

78. Nickel transport via diffusion (extracellular to periplasm) (NI2tex)
   Nickel [extracellular space] <-> Nickel [periplasm]
   Genes: WP_040261304.1 or WP_040262753.1

79. Nitrite transport via diffusion (extracellular to periplasm) (NO2tex)
   Nitrite [extracellular space] <-> Nitrite [periplasm]
   Genes: WP_040261304.1 or WP_040262753.1

80. Nitrate transport via diffusion (extracellular to periplasm) (NO3tex)
   Nitrate [extracellular space] <-> Nitrate [periplasm]
   Genes: WP_040261304.1 or WP_040262753.1

81. Octanoate transport via diffusion (extracellular to periplasm) (OCTAtex)
   Octanoate (n-C8:0) [extracellular space] <-> Octanoate (n-C8:0) [periplasm]

82. Ornithine transport via diffusion (extracellular to periplasm) (ORNtex)
   Ornithine [extracellular space] <-> Ornithine [periplasm]

83. Phenethylacetaldehyde transport via diffusion (extracellular to periplasm) (PACALDtex)
   Phenylacetaldehyde [extracellular space] <-> Phenylacetaldehyde [periplasm]

84. Phenethylamine transport via diffusion (extracellular to periplasm) (PEAMNtex)
   Phenethylamine [extracellular space] <-> Phenethylamine [periplasm]

85. L-phenylalanine transport via diffusion (extracellular to periplasm) (PHEtex)
   L-Phenylalanine [extracellular space] <-> L-Phenylalanine [periplasm]

86. Phosphate transport via diffusion (extracellular to periplasm) (PItex)
   Phosphate [extracellular space] <-> Phosphate [periplasm]
   Genes: WP_040261304.1 or WP_040262753.1

87. Propionate transport via diffusion (PPAtex)
   Propionate (n-C3:0) [extracellular space] <-> Propionate (n-C3:0) [periplasm]
   Genes: WP_040261304.1 or WP_040262753.1

88. 3-phenylpropionate transport via diffusion (extracellular to periplasm) (PPPNtex)
   Phenylpropanoate [extracellular space] <-> Phenylpropanoate [periplasm]

89. L-Prolinylglycine transport via diffusion (extracellular to periplasm) (PROGLYtex)
   L-Prolinylglycine [extracellular space] <-> L-Prolinylglycine [periplasm]

90. L-proline transport via diffusion (extracellular to periplasm) (PROtex)
   L-Proline [extracellular space] <-> L-Proline [periplasm]
   Genes: WP_040263235.1

91. Putrescine transport via diffusion (extracellular to periplasm) (PTRCtex)
   Putrescine [extracellular space] <-> Putrescine [periplasm]

92. Pyruvate transport via diffusion (extracellular to periplasm) (PYRtex)
   Pyruvate [extracellular space] <-> Pyruvate [periplasm]
   Genes: WP_040261304.1 or WP_040262753.1

93. Ribose transport via diffusion (extracellular to periplasm) (RIBtex)
   D-Ribose [extracellular space] <-> D-Ribose [periplasm]

94. Sulfate transport via diffusion (extracellular to periplasm) (SO4tex)
   Sulfate [extracellular space] <-> Sulfate [periplasm]
   Genes: WP_040261304.1 or WP_040262753.1

95. D-tartrate transport via diffusion (extracellular to periplasm) (TARTRDtex)
   D-tartrate [extracellular space] <-> D-tartrate [periplasm]

96. Taurine transport via diffusion (extracellular to periplasm) (TAURtex)
   Taurine [extracellular space] <-> Taurine [periplasm]
   Genes: WP_040259724.1 or WP_040261304.1 or WP_040262753.1

97. Thymidine transport via diffusion (extracellular to periplasm) (THMDtex)
   Thymidine [extracellular space] <-> Thymidine [periplasm]

98. Trehalose transport via diffusion (extracellular to periplasm) (TREtex)
   Trehalose [extracellular space] <-> Trehalose [periplasm]

99. Thiosulfate transport via diffusion (extracellular to periplasm) (TSULtex)
   Thiosulfate [extracellular space] <-> Thiosulfate [periplasm]
   Genes: WP_040261304.1 or WP_040262753.1

100. Tyramine transport via diffusion (extracellular to periplasm) (TYMtex)
   Tyramine [extracellular space] <-> Tyramine [periplasm]

101. L-tyrosine transport via diffusion (extracellular to periplasm) (TYRtex)
   L-Tyrosine [extracellular space] <-> L-Tyrosine [periplasm]
   Genes: WP_088776172.1

102. UMP transport via diffusion (extracellular to periplasm) (UMPtex)
   UMP [extracellular space] <-> UMP [periplasm]

103. Uracil transport via diffusion (extracellular to periplasm) (URAtex)
   Uracil [extracellular space] <-> Uracil [periplasm]

104. L-valine transport via diffusion (extracellular to periplasm) (VALtex)
   L-Valine [extracellular space] <-> L-Valine [periplasm]
   Genes: WP_040261304.1 or WP_040262753.1

105. XMP transport via diffusion (extracellular to periplasm) (XMPtex)
   Xanthosine 5'-phosphate [extracellular space] <-> Xanthosine 5'-phosphate [periplasm]

106. Xanthosine transport via diffusion (extracellular to periplasm) (XTSNtex)
   Xanthosine [extracellular space] <-> Xanthosine [periplasm]

107. Zinc (Zn+2) transport via diffusion (extracellular to periplasm) (Zn2tex)
   Zinc [extracellular space] <-> Zinc [periplasm]
   Genes: WP_040261304.1 or WP_040262753.1

Genes: WP_040263494.1, WP_040261304.1, WP_040262753.1, WP_040261082.1, WP_040261167.1, WP_040259724.1, WP_040261213.1, WP_040262034.1, WP_084596302.1, WP_040261766.1, WP_040262201.1, WP_040262369.1, WP_040263235.1, WP_088776172.1